adipate degradation in [Clostridium] innocuum
Subsystem of I46 (AGStecher/OMM12-Resource), a genome-scale metabolic model of [Clostridium] innocuum. It holds 44 reactions and 4 genes.

1. Succinate:CoA ligase (ADP-forming), EC 6.2.1.5
   ATP + CoA + Succinate ⇌ Phosphate + ADP + Succinyl-CoA  (cytosol)

2. Succinyl-CoA:acetyl-CoA C-acyltransferase, EC 2.3.1.9, 2.3.1.16
   CoA + 3-Oxoadipyl-CoA → Acetyl-CoA + Succinyl-CoA  (cytosol)
   Genes: QQR26025_1 or QQR26026_1

3. (S)-3-Hydroxybutanoyl-CoA:NAD+ oxidoreductase, EC 1.1.1.35
   NAD + (S)-3-Hydroxybutyryl-CoA ⇌ H+ + NADH + Acetoacetyl-CoA  (cytosol)
   Genes: QQR26030_1

4. Itaconate:CoA ligase (ADP-forming), EC 6.2.1.5
   H+ + ATP + CoA + Itaconate ⇌ Phosphate + ADP + Itaconyl-CoA  (cytosol)

5. 3-Hydroxypropionyl-CoA hydro-lyase, EC 4.2.1.116
   3-Hydroxypropanoyl-CoA ⇌ H2O + Acrylyl-CoA  (cytosol)
   Genes: QQR26031_1

6. 3-Hydroxyisopentyl-CoA hydro-lyase, EC 4.2.1.17
   3-Hydroxyisovaleryl-CoA ⇌ H2O + H+ + Dimethylacryloyl-CoA  (cytosol)
   Genes: QQR26031_1

7. (S)-3-Hydroxydodecanoyl-CoA hydro-lyase, EC 4.2.1.74
   (S)-3-Hydroxydodecanoyl-CoA ⇌ H2O + (2E)-Dodecenoyl-CoA  (cytosol)
   Genes: QQR26031_1

8. (2S,3S)-3-Hydroxy-2-methylbutanoyl-CoA hydro-liase, EC 4.2.1.17
   2-methyl-3-hydroxy-butyryl-CoA ⇌ H2O + Tiglyl-CoA  (cytosol)
   Genes: QQR26031_1

9. Enoyl-CoA-hydratase-1, EC 4.2.1.17
   H2O + H+ + Tiglyl-CoA ⇌ 3-Hydroxy-2-methyl-butyryl-CoA  (cytosol)
   Genes: QQR26031_1

10. (S)-3-Hydroxyisobutyryl-CoA hydro-lyase, EC 4.2.1.17
   H2O + Methacrylyl-CoA ⇌ (S)-3-Hydroxyisobutyryl-CoA  (cytosol)
   Genes: QQR26031_1

11. (S)-3-Hydroxyhexadecanoyl-CoA:NAD+ oxidoreductase, EC 1.1.1.35
   NAD + (S)-3-Hydroxyhexadecanoyl-CoA ⇌ H+ + NADH + 3-Oxopalmitoyl-CoA  (cytosol)
   Genes: QQR26030_1

12. (S)-3-Hydroxyhexadecanoyl-CoA hydro-lyase, EC 4.2.1.74
   (S)-3-Hydroxyhexadecanoyl-CoA ⇌ H2O + (2E)-Hexadecenoyl-CoA  (cytosol)
   Genes: QQR26031_1

13. (S)-3-Hydroxydodecanoyl-CoA:NAD+ oxidoreductase, EC 1.1.1.35
   NAD + (S)-3-Hydroxydodecanoyl-CoA ⇌ H+ + NADH + 3-Oxododecanoyl-CoA  (cytosol)
   Genes: QQR26030_1

14. (S)-Hydroxydecanoyl-CoA:NAD+ oxidoreductase, EC 1.1.1.35
   NAD + (S)-Hydroxydecanoyl-CoA ⇌ H+ + NADH + 3-Oxodecanoyl-CoA  (cytosol)
   Genes: QQR26030_1

15. (S)-Hydroxydecanoyl-CoA hydro-lyase, EC 4.2.1.74
   (S)-Hydroxydecanoyl-CoA ⇌ H2O + (2E)-Decenoyl-CoA  (cytosol)
   Genes: QQR26031_1

16. (S)-Hydroxyoctanoyl-CoA:NAD+ oxidoreductase, EC 1.1.1.35
   NAD + (S)-Hydroxyoctanoyl-CoA ⇌ H+ + NADH + 3-Oxooctanoyl-CoA  (cytosol)
   Genes: QQR26030_1

17. (S)-Hydroxyoctanoyl-CoA hydro-lyase, EC 4.2.1.74
   (S)-Hydroxyoctanoyl-CoA ⇌ H2O + (2E)-Octenoyl-CoA  (cytosol)
   Genes: QQR26031_1

18. (S)-Hydroxyhexanoyl-CoA:NAD+ oxidoreductase, EC 1.1.1.35
   NAD + (S)-Hydroxyhexanoyl-CoA ⇌ H+ + NADH + 3-Oxohexanoyl-CoA  (cytosol)
   Genes: QQR26030_1

19. (S)-Hydroxyhexanoyl-CoA hydro-lyase, EC 4.2.1.74
   (S)-Hydroxyhexanoyl-CoA ⇌ H2O + (2E)-Hexenoyl-CoA  (cytosol)
   Genes: QQR26031_1

20. 3alpha,7alpha,24-trihydroxy-5beta-cholestanoyl-CoA:NAD+ oxidoreductase, EC 1.1.1.35
   NAD + 3alpha,7alpha,24-Trihydroxy-5beta-cholestanoyl-CoA ⇌ H+ + NADH + 3alpha,7alpha-Dihydroxy-5beta-24-oxocholestanoyl-CoA  (cytosol)
   Genes: QQR26030_1

21. 3alpha,7alpha,12alpha,24-tetrahydroxy-5beta-cholestanoyl-CoA:NAD+ oxidoreductase, EC 1.1.1.35
   NAD + 3alpha,7alpha,12alpha,24-Tetrahydroxy-5beta-cholestanoyl-CoA ⇌ H+ + NADH + 3alpha,7alpha,12alpha-Trihydroxy-5beta-24-oxocholestanoyl-CoA  (cytosol)
   Genes: QQR26030_1

22. 3alpha,7alpha,12alpha,24-tetrahydroxy-5beta-cholestanoyl-CoA:NAD+ oxidoreductase, EC 1.1.1.35
   NAD + (24R,25R)-3alpha,7alpha,12alpha,24-Tetrahydroxy-5beta-cholestan-26- oyl-CoA ⇌ H+ + NADH + 3alpha,7alpha,12alpha-Trihydroxy-5beta-24-oxocholestanoyl-CoA  (cytosol)
   Genes: QQR26030_1

23. (3S)-3-Hydroxyacyl-CoA:NAD+ oxidoreductase, EC 1.1.1.35
   NAD + (Hydroxymethylphenyl)succinyl-CoA ⇌ H+ + NADH + Benzoylsuccinyl-CoA  (cytosol)
   Genes: QQR26030_1

24. cis-2-Methyl-5-isopropylhexa-2,5-dienoyl-CoA hydro-lyase, EC 4.2.1.17
   H2O + cis-2-Methyl-5-isopropylhexa-2,5-dienoyl-CoA ⇌ 3-Hydroxy-2,6-dimethyl-5-methylene-heptanoyl-CoA  (cytosol)
   Genes: QQR26031_1

25. trans-2-Methyl-5-isopropylhexa-2,5-dienoyl-CoA hydro-lyase, EC 4.2.1.17
   H2O + trans-2-Methyl-5-isopropylhexa-2,5-dienoyl-CoA ⇌ 3-Hydroxy-2,6-dimethyl-5-methylene-heptanoyl-CoA  (cytosol)
   Genes: QQR26031_1

26. (S)-3-hydroxyacyl-CoA:NAD+ oxidoreductase, EC 1.1.1.35
   H+ + NADH + 3-Oxoadipyl-CoA → NAD + (3S)-3-Hydroxyadipyl-CoA  (cytosol)
   Genes: QQR26030_1

27. (3S)-3-hydroxyacyl-CoA hydro-lyase, EC 4.2.1.17
   H2O + 5-Carboxy-2-pentenoyl-CoA ⇌ H+ + (3S)-3-Hydroxyadipyl-CoA  (cytosol)
   Genes: QQR26031_1

28. (3S)-3-Hydroxyacyl-CoA:NAD+ oxidoreductase, EC 1.1.1.35
   NAD + (S)-3-Hydroxyacyl-CoA ⇌ H+ + NADH + 3-Oxoacyl-CoA  (cytosol)
   Genes: QQR26030_1

29. (3S)-3-Hydroxyacyl-CoA hydro-lyase, EC 4.2.1.74
   (S)-3-Hydroxyacyl-CoA ⇌ H2O + trans-2-Enoyl-CoA  (cytosol)
   Genes: QQR26031_1

30. (3R)-3-Hydroxyacyl-CoA hydro-lyase, EC 4.2.1.17
   (R)-3-Hydroxyacyl-CoA ⇌ H2O + cis-2,3-Dehydroacyl-CoA  (cytosol)
   Genes: QQR26031_1

31. (S)-3-Hydroxytetradecanoyl-CoA:NAD+ oxidoreductase, EC 1.1.1.35
   H+ + NADH + 3-Oxotetradecanoyl-CoA → NAD + (S)-3-Hydroxytetradecanoyl-CoA  (cytosol)
   Genes: QQR26030_1

32. (S)-3-Hydroxytetradecanoyl-CoA hydro-lyase, EC 4.2.1.74
   (S)-3-Hydroxytetradecanoyl-CoA ⇌ H2O + (2E)-Tetradecenoyl-CoA  (cytosol)
   Genes: QQR26031_1

33. rxn07679, EC 4.2.1.74
   3-Hydroxy-OPC8-CoA ⇌ H2O + trans-2-Enoyl-OPC8-CoA  (cytosol)
   Genes: QQR26031_1

34. rxn07680, EC 1.1.1.35
   NAD + 3-Hydroxy-OPC8-CoA ⇌ H+ + NADH + 3-Oxo-OPC8-CoA  (cytosol)
   Genes: QQR26030_1

35. rxn07683, EC 4.2.1.74
   3-Hydroxy-OPC6-CoA ⇌ H2O + trans-2-Enoyl-OPC6-CoA  (cytosol)
   Genes: QQR26031_1

36. rxn07684, EC 1.1.1.35
   NAD + 3-Hydroxy-OPC6-CoA ⇌ H+ + NADH + 3-Oxo-OPC6-CoA  (cytosol)
   Genes: QQR26030_1

37. rxn07687, EC 4.2.1.74
   3-Hydroxy-OPC4-CoA ⇌ H2O + trans-2-Enoyl-OPC4-CoA  (cytosol)
   Genes: QQR26031_1

38. rxn07688, EC 1.1.1.35
   NAD + 3-Hydroxy-OPC4-CoA ⇌ H+ + NADH + 3-Oxo-OPC4-CoA  (cytosol)
   Genes: QQR26030_1

39. 3-hydroxy-5-methylhex-4-enoyl-CoA hydro-lyase, EC 4.2.1.17
   H2O + (2E)-5-Methylhexa-2,4-dienoyl-CoA ⇌ 3-Hydroxy-5-methylhex-4-enoyl-CoA  (cytosol)
   Genes: QQR26031_1

40. 3-hydroxy-5-methylhex-4-enoyl-CoA:NAD+ oxidoreductase, EC 1.1.1.35
   NAD + 3-Hydroxy-5-methylhex-4-enoyl-CoA ⇌ H+ + NADH + 5-Methyl-3-oxo-4-hexenoyl-CoA  (cytosol)
   Genes: QQR26030_1

41. 3-hydroxyacyl-CoA dehydratase (3-hydroxyoctadecanoyl-CoA), EC 4.2.1.17
   (S)-3-Hydroxyoctadecanoyl-CoA ⇌ H2O + (2E)-Octadecenoyl-CoA  (cytosol)
   Genes: QQR26031_1

42. 3-hydroxyacyl-CoA dehydrogenase (3-oxooctadecanoyl-CoA), EC 1.1.1.35
   NAD + (S)-3-Hydroxyoctadecanoyl-CoA → H+ + NADH + 3-Oxostearoyl-CoA  (cytosol)
   Genes: QQR26030_1

43. Enoyl-CoA hydratase, EC 4.2.1.17
   H2O + H+ + Methacrylyl-CoA ⇌ 3-Hydroxyisobutyryl-CoA  (cytosol)
   Genes: QQR26031_1

44. 3-Hydroxy-2-methylpropanoate:NAD+ oxidoreductase, EC 1.1.1.35
   NAD + (2R)-3-hydroxy-2-methylpropanoate ⇌ H+ + NADH + (2S)-2-methyl-3-oxopropanoate  (cytosol)
   Genes: QQR26030_1